One subsystem of Model Exported from COBRA Toolbox (EnuhBlaise/Halomonas-elongata-Genome-Scale-Model), a genome-scale metabolic model of Halomonas: 29 reactions and 23 genes.
The model file names no subsystems; reactions are grouped by the subsystem or pathway that their identifiers have in BiGG, VMH, KEGG or MetaCyc, so a group may be only a fragment of its pathway.

- H2O + D-Alanyl-D-alanine => 2 D-Alanine in the unknownCompartment1. D-alanine-D-alanine dipeptidase (EC 3.4.13.22), encoded by fig_2745_489_peg_914.
- H2O + Two disacharide linked murein units, pentapeptide crosslinked tetrapeptide (A2pm->D-ala) (middle of chain) => Two linked disacharide pentapeptide and tetrapeptide murein units (uncrosslinked, middle of chain) in the unknownCompartment3. Murein D,D-endopeptidase (murein5px4p) (periplasm), encoded by fig_2745_489_peg_1097.
- H2O + Three disacharide linked murein units (tetrapeptide crosslinked tetrapeptide (A2pm->D-ala) & tetrapeptide corsslinked tetrapeptide (A2pm->D-ala)) (middle of chain) => Three disacharide linked murein units (tetrapeptide crosslinked tetrapeptide (A2pm->D-ala), one uncrosslinked tetrapaptide) (middle of chain) in the unknownCompartment3. Murein D,D-endopeptidase (murein4px4px4p) (periplasm), encoded by fig_2745_489_peg_1097.
- Three disacharide linked murein units (tetrapeptide crosslinked tetrapeptide (A2pm->D-ala), one uncrosslinked tetrapaptide) (middle of chain) => N-Acetyl-D-glucosamine(anhydrous)N-Acetylmuramyl-tetrapeptide + Two disacharide linked murein units, tetrapeptide corsslinked tetrapeptide (A2pm->D-ala) (middle of chain) in the unknownCompartment3. Murein lytic transglycosylase (murein4px4p4p) (periplasm), encoded by fig_2745_489_peg_1653 or fig_2745_489_peg_1959 or fig_2745_489_peg_2079 or fig_2745_489_peg_2266 or fig_2745_489_peg_3668 or fig_2745_489_rna_12.
- H2O + N-Acetyl-D-glucosamine(anhydrous)N-Acetylmuramyl-tetrapeptide => L-alanine-D-glutamate-meso-2,6-diaminoheptanedioate-D-alanine + N-Acetyl-D-glucosamine(anhydrous)N-Acetylmuramic acid in the unknownCompartment3. N-Acetyl-D-glucosamine(anhydrous)N-Acetylmuramyl-tetrapeptide amidase (periplasm), encoded by fig_2745_489_peg_321.
- ATP [unknownCompartment1] + H2O [unknownCompartment1] + L-alanine-D-glutamate-meso-2,6-diaminoheptanedioate-D-alanine [unknownCompartment3] => ADP [unknownCompartment1] + Phosphate [unknownCompartment1] + H+ [unknownCompartment1] + L-alanine-D-glutamate-meso-2,6-diaminoheptanedioate-D-alanine [unknownCompartment1]. Tetrapeptide (LalaDgluMdapDala) transport via ABC system (periplasm), encoded by (fig_2745_489_peg_2010 and fig_2745_489_peg_3407 and fig_2745_489_peg_3408) or (fig_2745_489_peg_2010 and fig_2745_489_peg_3407 and fig_2745_489_peg_3408 and fig_2745_489_peg_3410).
- ATP + L-alanine-D-glutamate-meso-2,6-diaminoheptanedioate-D-alanine + UDP-N-acetylmuramate => ADP + Phosphate + H+ + UDP-N-acetylmuramoyl-L-alanyl-D-gamma-glutamyl-meso-2,6-diaminopimelate-D-alanine in the unknownCompartment1. UDP-N-acetylmuramate:L-alanyl-gamma-D-glutamyl-meso-diaminopimelate-D-alanine ligase, encoded by fig_2745_489_peg_3483.
- H2O + UDP-N-acetylmuramoyl-L-alanyl-D-gamma-glutamyl-meso-2,6-diaminopimelate-D-alanine => D-Alanine + UDP-N-acetylmuramoyl-L-alanyl-D-gamma-glutamyl-meso-2,6-diaminopimelate in the unknownCompartment1. UDP-N-acetylmuramoyl-L-alanyl-D-gamma-glutamyl-meso-2,6-diaminopimelate-D-alanine L,D-carboxypeptidase, no gene assigned.
- H+ [unknownCompartment3] + N-Acetyl-D-glucosamine(anhydrous)N-Acetylmuramic acid [unknownCompartment3] => H+ [unknownCompartment1] + N-Acetyl-D-glucosamine(anhydrous)N-Acetylmuramic acid [unknownCompartment1]. GlcNAc-anhMurNAc transport in via proton symport (periplasm), encoded by fig_2745_489_peg_3070.
- H2O + N-Acetyl-D-glucosamine(anhydrous)N-Acetylmuramic acid => N-Acetyl-D-glucosamine + 1,6-anhydrous-N-Acetylmuramate in the unknownCompartment1. N-Acetyl-D-glucosamine(anhydrous)N-Acetylmuramyl beta -1,4-N-acetylglucosaminidase, encoded by fig_2745_489_peg_2092.
- ATP + N-Acetyl-D-glucosamine => ADP + H+ + N-Acetyl-D-glucosamine 6-phosphate in the unknownCompartment1. N-acetylglucosamine kinase (EC 2.7.1.59), no gene assigned.
- ATP + H2O + 1,6-anhydrous-N-Acetylmuramate => ADP + H+ + N-acetylmuramate 6-phosphate in the unknownCompartment1. 1,6-anhydrous-N-Acetylmuramate kinase, encoded by fig_2745_489_peg_1006.
- H+ [unknownCompartment3] + N-Acetyl-D-glucosamine(anhydrous)N-Acetylmuramyl-tetrapeptide [unknownCompartment3] => H+ [unknownCompartment1] + N-Acetyl-D-glucosamine(anhydrous)N-Acetylmuramyl-tetrapeptide [unknownCompartment1]. GlcNAc-anhMurNAc tetrapeptide transport in via proton symport (periplasm), encoded by fig_2745_489_peg_3070.
- H2O + N-Acetyl-D-glucosamine(anhydrous)N-Acetylmuramyl-tetrapeptide => L-alanine-D-glutamate-meso-2,6-diaminoheptanedioate-D-alanine + N-Acetyl-D-glucosamine(anhydrous)N-Acetylmuramic acid in the unknownCompartment1. N-Acetyl-D-glucosamine(anhydrous)N-Acetylmuramyl-tetrapeptide amidase, encoded by fig_2745_489_peg_759.
- H2O + N-Acetyl-D-glucosamine(anhydrous)N-Acetylmuramyl-tetrapeptide => N-Acetyl-D-glucosamine + 1,6-anhydrous-N-Acetylmuramyl-tetrapeptide in the unknownCompartment1. N-Acetyl-D-glucosamine(anhydrous)N-Acetylmuramyl-tetrapeptide beta -1,4-N-acetylglucosaminidase, encoded by fig_2745_489_peg_2092.
- H2O + 1,6-anhydrous-N-Acetylmuramyl-tetrapeptide => L-alanine-D-glutamate-meso-2,6-diaminoheptanedioate-D-alanine + 1,6-anhydrous-N-Acetylmuramate in the unknownCompartment1. Anhydrous-N-Acetylmuramyl-tetrapeptide amidase, encoded by fig_2745_489_peg_759.
- H2O + Two disacharide linked murein units, tetrapeptide corsslinked tetrapeptide (A2pm->D-ala) (middle of chain) => Two linked disacharide tetrapeptide murein units (uncrosslinked, middle of chain) in the unknownCompartment3. Murein D,D-endopeptidase (murein4px4p) (periplasm), encoded by fig_2745_489_peg_1097.
- Two linked disacharide tetrapeptide murein units (uncrosslinked, middle of chain) => 2 N-Acetyl-D-glucosamine(anhydrous)N-Acetylmuramyl-tetrapeptide in the unknownCompartment3. Murein lytic transglycosylase (murein4p4p) (periplasm), encoded by fig_2745_489_peg_1653 or fig_2745_489_peg_1959 or fig_2745_489_peg_2079 or fig_2745_489_peg_2266 or fig_2745_489_peg_3668 or fig_2745_489_rna_12.
- H2O + Two disacharide linked murein units, tripeptide crosslinked tripeptide (A2pm->A2pm) (middle of chain) => Two linked disacharide tripeptide murein units (uncrosslinked, middle of chain) in the unknownCompartment3. Murein L,D-endopeptidase (murein3px3p) (periplasm), encoded by fig_2745_489_peg_1045 or fig_2745_489_peg_2523 or fig_2745_489_peg_2924 or fig_2745_489_peg_3375 or fig_2745_489_peg_480.
- Two linked disacharide tripeptide murein units (uncrosslinked, middle of chain) => 2 N-Acetyl-D-glucosamine(anhydrous)N-Acetylmuramyl-tripeptide in the unknownCompartment3. Murein lytic transglycosylase (murein3p3p) (periplasm), encoded by fig_2745_489_peg_1653 or fig_2745_489_peg_1959 or fig_2745_489_peg_2079 or fig_2745_489_peg_2266 or fig_2745_489_peg_3668 or fig_2745_489_rna_12.
- H2O + N-Acetyl-D-glucosamine(anhydrous)N-Acetylmuramyl-tripeptide => L-alanine-D-glutamate-meso-2,6-diaminoheptanedioate + N-Acetyl-D-glucosamine(anhydrous)N-Acetylmuramic acid in the unknownCompartment3. N-Acetyl-D-glucosamine(anhydrous)N-Acetylmuramyl-tripeptide amidase (periplasm), encoded by fig_2745_489_peg_321.
- ATP [unknownCompartment1] + H2O [unknownCompartment1] + L-alanine-D-glutamate-meso-2,6-diaminoheptanedioate [unknownCompartment3] => ADP [unknownCompartment1] + Phosphate [unknownCompartment1] + H+ [unknownCompartment1] + L-alanine-D-glutamate-meso-2,6-diaminoheptanedioate [unknownCompartment1]. Tripeptide (LalaDgluMdap) transport via ABC system (periplasm), encoded by (fig_2745_489_peg_2010 and fig_2745_489_peg_3407 and fig_2745_489_peg_3408) or (fig_2745_489_peg_2010 and fig_2745_489_peg_3407 and fig_2745_489_peg_3408 and fig_2745_489_peg_3410).
- ATP + L-alanine-D-glutamate-meso-2,6-diaminoheptanedioate + UDP-N-acetylmuramate => ADP + Phosphate + H+ + UDP-N-acetylmuramoyl-L-alanyl-D-gamma-glutamyl-meso-2,6-diaminopimelate in the unknownCompartment1. UDP-N-acetylmuramate:L-alanyl-gamma-D-glutamyl-meso-diaminopimelate ligase, encoded by fig_2745_489_peg_3483.
- H+ [unknownCompartment3] + N-Acetyl-D-glucosamine(anhydrous)N-Acetylmuramyl-tripeptide [unknownCompartment3] => H+ [unknownCompartment1] + N-Acetyl-D-glucosamine(anhydrous)N-Acetylmuramyl-tripeptide [unknownCompartment1]. GlcNAc-anhMurNAc tripeptide transport in via proton symport (periplasm), encoded by fig_2745_489_peg_3070.
- H2O + N-Acetyl-D-glucosamine(anhydrous)N-Acetylmuramyl-tripeptide => L-alanine-D-glutamate-meso-2,6-diaminoheptanedioate + N-Acetyl-D-glucosamine(anhydrous)N-Acetylmuramic acid in the unknownCompartment1. N-Acetyl-D-glucosamine(anhydrous)N-Acetylmuramyl-tripeptide amidase, encoded by fig_2745_489_peg_759.
- H2O + N-Acetyl-D-glucosamine(anhydrous)N-Acetylmuramyl-tripeptide => N-Acetyl-D-glucosamine + 1,6-anhydrous-N-Acetylmuramyl-tripeptide in the unknownCompartment1. N-Acetyl-D-glucosamine(anhydrous)N-Acetylmuramyl-tripeptide beta -1,4-N-acetylglucosaminidase, encoded by fig_2745_489_peg_2092.
- H2O + 1,6-anhydrous-N-Acetylmuramyl-tripeptide => L-alanine-D-glutamate-meso-2,6-diaminoheptanedioate + 1,6-anhydrous-N-Acetylmuramate in the unknownCompartment1. Anhydrous-N-Acetylmuramyl-tripeptide amidase, encoded by fig_2745_489_peg_759.
- H2O + Two disacharide linked murein units, pentapeptide corsslinked tripeptide (A2pm->A2pm) (middle of chain) => Two linked disacharide pentapeptide and tripeptide murein units (uncrosslinked, middle of chain) in the unknownCompartment3. Murein L,D-endopeptidase (murein5px3p) (periplasm), encoded by fig_2745_489_peg_1045 or fig_2745_489_peg_2523 or fig_2745_489_peg_2924 or fig_2745_489_peg_3375 or fig_2745_489_peg_480.
- Two linked disacharide tetrapeptide and tripeptide murein units (uncrosslinked, middle of chain) => N-Acetyl-D-glucosamine(anhydrous)N-Acetylmuramyl-tripeptide + N-Acetyl-D-glucosamine(anhydrous)N-Acetylmuramyl-tetrapeptide in the unknownCompartment3. Murein lytic transglycosylase (murein4p3p) (periplasm), encoded by fig_2745_489_peg_1653 or fig_2745_489_peg_1959 or fig_2745_489_peg_2079 or fig_2745_489_peg_2266 or fig_2745_489_peg_3668 or fig_2745_489_rna_12.

Genes: fig_2745_489_peg_2010, fig_2745_489_peg_3407, fig_2745_489_peg_3408, fig_2745_489_peg_3410, fig_2745_489_peg_759, fig_2745_489_peg_321, fig_2745_489_peg_2092, fig_2745_489_peg_3070, fig_2745_489_peg_914, fig_2745_489_peg_1006, fig_2745_489_peg_1097, fig_2745_489_peg_1045, fig_2745_489_peg_2523, fig_2745_489_peg_2924, fig_2745_489_peg_3375, fig_2745_489_peg_480, fig_2745_489_peg_1653, fig_2745_489_peg_1959, fig_2745_489_peg_2079, fig_2745_489_peg_2266, fig_2745_489_peg_3668, fig_2745_489_rna_12, fig_2745_489_peg_3483

Subsystem: Murein Recycling